Glycine, serine and threonine metabolism in an organism or community that the file does not name
Subsystem of Shuttleworthia_0 (cgj-tang/MAMBO_MCMC_run), a genome-scale metabolic model of an organism or community that the file does not name. It holds 14 reactions and 13 genes.
The model file names no subsystems; reactions are grouped by the subsystem or pathway that their identifiers have in BiGG, VMH, KEGG or MetaCyc, so a group may be only a fragment of its pathway.

1. L-Homoserine:NADP+ oxidoreductase, EC 1.1.1.3
   NADP + L-Homoserine <=> NADPH + H+ + L-Aspartate4-semialdehyde  (cytosol_0)
   Genes: kb|g.2652.peg.127

2. L-Homoserine:NAD+ oxidoreductase, EC 1.1.1.3
   NAD + L-Homoserine <=> NADH + H+ + L-Aspartate4-semialdehyde  (cytosol_0)
   Genes: kb|g.2652.peg.127

3. 3-Phosphoserine:2-oxoglutarate aminotransferase, EC 2.6.1.52
   2-Oxoglutarate + phosphoserine <=> L-Glutamate + 3-Phosphonooxypyruvate  (cytosol_0)
   Genes: kb|g.2652.peg.1724

4. 3-Phospho-D-glycerate:NAD+ 2-oxidoreductase, EC 1.1.1.95
   NAD + 3-Phosphoglycerate <=> NADH + H+ + 3-Phosphonooxypyruvate  (cytosol_0)
   Genes: (kb|g.2652.peg.791) or (kb|g.2652.peg.1069)

5. ATP:L-homoserine O-phosphotransferase, EC 2.7.1.39
   ATP + L-Homoserine <=> ADP + O-Phospho-L-homoserine  (cytosol_0)
   Genes: kb|g.2652.peg.1119

6. O-Phospho-L-homoserine phospho-lyase (adding water), EC 4.2.3.1, 4.2.99.2
   H2O + O-Phospho-L-homoserine => Phosphate + H+ + L-Threonine  (cytosol_0)
   Genes: kb|g.2652.peg.1830

7. L-threonine ammonia-lyase, EC 4.3.1.19
   L-Threonine => NH3 + 2-Oxobutyrate  (cytosol_0)
   Genes: kb|g.2652.peg.1633

8. ATP:L-aspartate 4-phosphotransferase, EC 2.7.2.4
   ATP + L-Aspartate + H+ <=> ADP + 4-Phospho-L-aspartate  (cytosol_0)
   Genes: kb|g.2652.peg.218

9. L-Aspartate-4-semialdehyde:NADP+ oxidoreductase (phosphorylating), EC 1.2.1.11
   NADPH + 4-Phospho-L-aspartate => NADP + Phosphate + L-Aspartate4-semialdehyde  (cytosol_0)
   Genes: kb|g.2652.peg.1828

10. ATP:(R)-glycerate 3-phosphotransferase, EC 2.7.1.31
   ATP + Glycerate <=> ADP + 3-Phosphoglycerate  (cytosol_0)
   Genes: kb|g.2652.peg.444

11. Succinyl-CoA:glycine C-succinyl-transferase(decarboxylating), EC 2.3.1.29
   CoA + L-2-Amino-acetoacetate => Acetyl-CoA + Glycine  (cytosol_0)
   Genes: unknown gene

12. 5,10-Methylenetetrahydrofolate:glycine hydroxymethyltransferase, EC 2.1.2.1
   H2O + Glycine + 5-10-Methylenetetrahydrofolate <=> L-Serine + Tetrahydrofolate  (cytosol_0)
   Genes: kb|g.2652.peg.1333

13. L-serine ammonia-lyase, EC 4.2.1.13, 4.3.1.17, 4.3.1.19
   L-Serine => NH3 + Pyruvate  (cytosol_0)
   Genes: (kb|g.2652.peg.1280) and (kb|g.2652.peg.1045)

14. 1 Aminopropan 2 ol NAD oxidoreductase, EC 1.1.1.75
   NAD + 1-Aminopropan-2-ol => NADH + H+ + Aminoacetone  (cytosol_0)
   Genes: unknown gene

Genes: kb|g.2652.peg.127, kb|g.2652.peg.791, kb|g.2652.peg.1069, kb|g.2652.peg.1633, kb|g.2652.peg.1830, kb|g.2652.peg.1724, kb|g.2652.peg.1119, kb|g.2652.peg.1333, kb|g.2652.peg.1280, kb|g.2652.peg.1045, kb|g.2652.peg.218, kb|g.2652.peg.444, kb|g.2652.peg.1828